De Novo Triacylglycerol Biosynthesis TG(19:0/19:0/i-21:0) (SMP0105219, PW106260)

Organism: Rattus norvegicus
Category: Metabolic

Reactions and transport:
1. NADH + Dihydroxyacetone phosphate + Hydrogen Ion => NAD + Glycerol 3-phosphate; enzyme: Glycerol-3-phosphate dehydrogenase [NAD(+)], cytoplasmic (Gpd1l)
2. Nonadecanoyl-CoA + Glycerol 3-phosphate => Coenzyme A + LPA(19:0/0:0); enzyme: Glycerol-3-phosphate acyltransferase 2, mitochondrial (Gpat2)
3. Transport: LPA(19:0/0:0) [Mitochondrial Outer Membrane] => LPA(19:0/0:0) [Endoplasmic Reticulum Membrane]
4. Nonadecanoyl-CoA + LPA(19:0/0:0) => Coenzyme A + PA(19:0/19:0); enzyme: 1-acylglycerol-3-phosphate O-acyltransferase 1
5. PA(19:0/19:0) + Water => DG(19:0/19:0/0:0) + Phosphate; enzyme: Lipin 2
6. DG(19:0/19:0/0:0) + Isoheneicosanoyl-CoA => Coenzyme A + TG(19:0/19:0/i-21:0); enzyme: Diacylglycerol O-acyltransferase (Dgat1)

Linked pathways:
Glycolysis via Dihydroxyacetone phosphate

Proteins:
Glycerol-3-phosphate dehydrogenase [NAD(+)] (Gpd1l, D3ZAP9); Glycerol-3-phosphate acyltransferase 2, mitochondrial (Gpat2, D3ZI76); 1-acylglycerol-3-phosphate O-acyltransferase 1; Lipin 2; Diacylglycerol O-acyltransferase 1 (Dgat1, Q9ERM3)

Metabolites:
Coenzyme A; DG(19:0/19:0/0:0); Dihydroxyacetone phosphate; Glycerol 3-phosphate; Hydrogen Ion; Isoheneicosanoyl-CoA; LPA(19:0/0:0); NAD; NADH; Nonadecanoyl-CoA; PA(19:0/19:0); Phosphate; TG(19:0/19:0/i-21:0); Water

Summary:
A triglyceride (TG, triacylglycerol, TAG, or triacylglyceride) is an ester derived from glycerol and three fatty acids. Triglycerides are the main constituents of body fat in humans and other animals, as well as vegetable fat. They are also present in the blood to enable the bidirectional transference of adipose fat and blood glucose from the liver, and are a major component of human skin oils (Wikipedia). De novo biosynthesis of triglycerides is also known as the phosphatidic acid pathway, and it is mainly associated with the liver and adipose tissue. All membrane-localized enzymes are coloured dark green in the image. First, dihydroxyacetone phosphate (or glycerone phosphate) from glycolysis is used by the cytosolic enzyme glycerol-3-phosphate dehydrogenase [NAD(+)] to synthesize sn-glycerol 3-phosphate. Second, the mitochondrial outer membrane enzyme glycerol-3-phosphate acyltransferase esterifies an acyl-group to the sn-1 position of sn-glycerol 3-phosphate to form 1-acyl-sn-glycerol 3-phosphate (lysophosphatidic acid or LPA). The next three steps are localized to the endoplasmic reticulum membrane. The enzyme 1-acyl-sn-glycerol-3-phosphate acyltransferase converts LPA into phosphatidic acid (1,2-diacyl-sn-glycerol 3-phosphate) by esterifying an acyl-group to the sn-2 position of the glycerol backbone. Next, magnesium-dependent phosphatidate phosphatase catalyzes the conversion of phosphatidic acid into diacylglycerol. Last, the enzyme diacylglycerol O-acyltransferase synthesizes triacylglycerol from diacylglycerol and a fatty acyl-CoA.